# alpha-Linolenic acid metabolism - Halomonas sp. SF2003
KEGG pathway haf00592
Organism: Halomonas sp. SF2003 (Prokaryotes > Bacteria > other Gammaproteobacteria > Halomonas)
Projected from a reference pathway through KEGG orthologs, so not all of it need apply to this organism.
Class: Metabolism > Lipid metabolism

Reactions:
  3-Oxo-OPC8-CoA => OPC6-CoA. OPC6-CoA + Acetyl-CoA <=> CoA + 3-Oxo-OPC8-CoA (R07891, EC 2.3.1.16). Catalysed by acetyl-CoA acyltransferase: C8233_08120.
  3-Oxo-OPC6-CoA => OPC4-CoA. OPC4-CoA + Acetyl-CoA <=> CoA + 3-Oxo-OPC6-CoA (R07895, EC 2.3.1.16). Catalysed by acetyl-CoA acyltransferase: C8233_08120.
  3-Oxo-OPC4-CoA => (+)-7-Isojasmonic acid CoA. (+)-7-Isojasmonic acid CoA + Acetyl-CoA <=> CoA + 3-Oxo-OPC4-CoA (R07899, EC 2.3.1.16). Catalysed by acetyl-CoA acyltransferase: C8233_08120.
  Phosphatidylcholine => (9Z,12Z,15Z)-Octadecatrienoic acid. Phosphatidylcholine + H2O <=> 1-Acyl-sn-glycero-3-phosphocholine + (9Z,12Z,15Z)-Octadecatrienoic acid (R07859, EC 3.1.1.4). Catalysed by phospholipase A1/A2: C8233_14800.
  Phosphatidylcholine => (9Z,12Z,15Z)-Octadecatrienoic acid. Phosphatidylcholine + H2O <=> 2-Acyl-sn-glycero-3-phosphocholine + (9Z,12Z,15Z)-Octadecatrienoic acid (R07860, EC 3.1.1.32). Catalysed by phospholipase A1/A2: C8233_14800.
